One subsystem of 879307.3 (emmamglass/bacterialvaginosis_interactions), a genome-scale metabolic model of Gardnerella vaginalis 315-A: 6 reactions and 17 genes.
The model file names no subsystems; reactions are grouped by the subsystem or pathway that their identifiers have in BiGG, VMH, KEGG or MetaCyc, so a group may be only a fragment of its pathway.
Identifiers like con:TQ29_09885 are KEGG genes, often of other species, which seem to stand in for this genome's matching genes.

1. 4-epimerase, EC 5.1.3.2
   UDP-glucose <=> UDP-galactose  (cytosol)
   Genes: con:TQ29_09885 or gvh:HMPREF9231_0364

2. UDP-D-galactopyranose furanomutase, EC 5.4.99.9
   UDP-galactose <=> UDP-D-galacto-1,4-furanose  (cytosol)
   Genes: gvg:HMPREF0421_20414 or lacy:A4V08_23345

3. UDPglucose:alpha-D-galactose-1-phosphate uridylyltransferase, EC 2.7.7.12
   D-Galactose 1-phosphate + UDP-glucose <=> UDP-galactose + Glucose-1-phosphate  (cytosol)
   Genes: gvg:HMPREF0421_21097 or gvg:HMPREF0421_21183

4. Sucrose Alpha-Glucohydrolase, EC 3.2.1.10, 3.2.1.20, 3.2.1.26
   Sucrose + H2O <=> D-Fructose + ALPHA-D-GLUCOSE  (cytosol)
   Genes: gvg:HMPREF0421_20204 or bfr:BF1397 or ane:AN27039_2097 or aft:BBF96_01660

5. Lactose galactohydrolase, EC 3.2.1.108
   beta-Lactose + H2O <=> beta D-Galactose + ALPHA-D-GLUCOSE  (cytosol)
   Genes: alus:STSP2_02529 or gvg:HMPREF0421_21247 or gvg:HMPREF0421_21246 or tit:Thit_0052 or gvh:HMPREF9231_1385 or bbp:BBPR_0482

6. ATP:D-galactose 1-phosphotransferase, EC 2.7.1.6
   ATP + Galactose <=> ADP + H+ + D-Galactose 1-phosphate  (cytosol)
   Genes: gvg:HMPREF0421_21182

Subsystem: Galactose metabolism